# Cardiolipin Biosynthesis CL(13:0/17:0/18:2(9Z,11Z)/21:0) (SMP0195272)

Organism: Homo sapiens
Category: Metabolite Pathway / Metabolic

## Description
Cardiolipin (CL) is an important component of the inner mitochondrial membrane where it constitutes about 20% of the total lipid composition. It is essential for the optimal function of numerous enzymes that are involved in mitochondrial energy metabolism (Wikipedia). Cardiolipin biosynthesis occurs mainly in the mitochondria, but there also exists an alternative synthesis route for CDP-diacylglycerol that takes place in the endoplasmic reticulum. This second route may supplement this pathway. All membrane-localized enzymes are coloured dark green in the image. First, dihydroxyacetone phosphate (or glycerone phosphate) from glycolysis is used by the cytosolic enzyme glycerol-3-phosphate dehydrogenase [NAD(+)] to synthesize sn-glycerol 3-phosphate. Second, the mitochondrial outer membrane enzyme glycerol-3-phosphate acyltransferase esterifies an acyl-group to the sn-1 position of sn-glycerol 3-phosphate to form 1-acyl-sn-glycerol 3-phosphate (lysophosphatidic acid or LPA). Third, the enzyme 1-acyl-sn-glycerol-3-phosphate acyltransferase converts LPA into phosphatidic acid (PA or 1,2-diacyl-sn-glycerol 3-phosphate) by esterifying an acyl-group to the sn-2 position of the glycerol backbone. PA is then transferred to the inner mitochondrial membrane to continue cardiolipin synthesis. Fourth, magnesium-dependent phosphatidate cytidylyltransferase catalyzes the conversion of PA into CDP-diacylglycerol. Fifth, CDP-diacylglycerol--glycerol-3-phosphate 3-phosphatidyltransferase synthesizes phosphatidylglycerophosphate (PGP). Sixth, phosphatidylglycerophosphatase and protein-tyrosine phosphatase dephosphorylates PGP to form phosphatidylglycerol (PG). Last, cardiolipin synthase catalyzes the synthesis of cardiolipin by transferring a phosphatidyl group from a second CDP-diacylglycerol to PG. It requires a divalent metal cation cofactor.

## References
PMID 16678169, PMID 21173190, PMID 22409430, PMID 18238778, PMID 24549054, PMID 7772607, PMID 14702039, PMID 17974005